Pathway: Phenylalanine metabolism - Lacticaseibacillus paracasei ATCC 334
KEGG pathway lca00360
Organism: Lacticaseibacillus paracasei ATCC 334 (Prokaryotes > Bacteria > Bacilli > Lacticaseibacillus)
Derived from the reference map by orthology, which does not show that the pathway is active here.
Only part of this genome's gene assignments is listed here.
Class: Metabolism > Amino acid metabolism

Reactions
Phenylpyruvate <=> L-Phenylalanine. L-Phenylalanine + 2-Oxoglutarate <=> Phenylpyruvate + L-Glutamate (R00694, EC 2.6.1.9). Catalysed by histidinol-phosphate aminotransferase: LSEI_1436.
2-Phenylacetamide => Phenylacetic acid. 2-Phenylacetamide + H2O <=> Phenylacetic acid + Ammonia (R02540, EC 3.5.1.4). Catalysed by amidase: LSEI_2282.
